Path2Models BMID000000140400: Carotenoid biosynthesis
Organism: Eubacterium limosum (strain KIST612)
6 reactions and 4 genes.
The model assigns no subsystems; reactions are grouped by the KEGG pathway of their KEGG reaction, so a group may be only a fragment of its pathway. Arrows are two-way because the pipeline did not curate directions.

1. 4,4'-diapophytoene:FAD oxidoreductase (MNXR60468_i), EC 1.3.8.2
   15-cis-4,4'-diapophytoene + 3 FAD ⇌ all-trans-4,4'-diaponeurosporene + 3 FADH2  (intracellular)
   Genes: ELI_1119

2. 4,4'-diapophytoene:FAD oxidoreductase (MNXR61225_i), EC 1.3.8.-, 1.3.8.2
   H(+) + all-trans-4,4'-diapolycopene + FADH2 ⇌ H(+) + all-trans-4,4'-diaponeurosporene + FAD  (intracellular)
   Genes: ELI_1119

3. Geranylgeranyl-diphosphate:geranylgeranyl-diphosphate geranylgeranyltransferase (MNXR57020_i), EC 2.5.1.32, 2.5.1.99
   2 Geranylgeranyl diphosphate ⇌ diphosphate(3-) + (1R,2R,3R)-prephytoene diphosphate  (intracellular)
   Genes: ELI_1118

4. prephytoene diphosphate:geranylgeranyl-diphosphate geranylgeranyltransferase (MNXR15602_i), EC 2.5.1.32
   diphosphate(3-) + 15-cis-phytoene ⇌ (1R,2R,3R)-prephytoene diphosphate  (intracellular)
   Genes: ELI_1118

5. prephytoene diphosphate:geranylgeranyl-diphosphate geranylgeranyltransferase (MNXR8603_i), EC 2.5.1.32, 2.5.1.99
   diphosphate(3-) + all-trans-phytoene ⇌ (1R,2R,3R)-prephytoene diphosphate  (intracellular)
   Genes: ELI_1118 or MetaCyc_GH0C_1116_MONOMER

6. farnesyl-diphosphate:farnesyl-diphosphate farnesyltransferase (MNXR59177_i), EC 2.5.1.-, 2.5.1.103, 2.5.1.21, 2.5.1.96
   2 Farnesyl diphosphate ⇌ diphosphate(3-) + presqualene diphosphate  (intracellular)
   Genes: MetaCyc_GH0C_1117_MONOMER

Genes: ELI_1119, ELI_1118, MetaCyc_GH0C_1116_MONOMER, MetaCyc_GH0C_1117_MONOMER